CoA synthesis in Lactobacillus rhamnosus LMS2-1
Subsystem of AGORA 1.03 Lactobacillus rhamnosus LMS2-1, a genome-scale metabolic model of Lactobacillus rhamnosus LMS2-1. It holds 7 reactions and 6 genes.

- apoprotein + CoA -> acyl carrier protein + H+ + adenosine 3,5-bismonophosphate(4-) in the cytosol. acyl-carrier protein synthase (EC 2.7.8.7), encoded by 525361.3.peg.1401.
- ATP + (R)-Pantothenate -> D-4-Phosphopantothenate + ADP + H+ in the cytosol. Pantothenate Kinase (EC 2.7.1.33), encoded by 525361.3.peg.2481.
- D-4-Phosphopantothenate + ATP + L-cysteine -> N-((R)-4-Phosphopantothenoyl)-L-cysteine + AMP + H+ + Diphosphate in the cytosol. Phosphopantothenate-Cysteine Ligase (EC 6.3.2, 6.3.2.5), encoded by 525361.3.peg.612 and 525361.3.peg.613.
- N-((R)-4-Phosphopantothenoyl)-L-cysteine + H+ -> CO2 + Pantetheine 4-phosphate in the cytosol. Phosphopantothenoylcysteine Decarboxylase (EC 4.1.1.36), encoded by (525361.3.peg.612 and 525361.3.peg.613) or (525361.3.peg.612 and 525361.3.peg.613).
- ATP + H+ + Pantetheine 4-phosphate -> Dephospho-CoA + Diphosphate in the cytosol. Phosphopantetheine Adenylyltransferase (Ec 2.7.7.3), encoded by 525361.3.peg.275.
- ATP + Dephospho-CoA -> ADP + CoA + H+ in the cytosol. Dephospho Coenzyme A Kinase (EC 2.7.1.24), encoded by 525361.3.peg.704.
- D-4-Phosphopantothenate + CTP + L-cysteine -> N-((R)-4-Phosphopantothenoyl)-L-cysteine + CMP + H+ + Diphosphate in the cytosol. (R)-4-Phosphopantothenate:L-Cysteine Ligase Ec:6.3.2.5, encoded by 525361.3.peg.612 and 525361.3.peg.613.

Genes: 525361.3.peg.1401, 525361.3.peg.704, 525361.3.peg.2481, 525361.3.peg.612, 525361.3.peg.613, 525361.3.peg.275